Model Exported from COBRA Toolbox (h-escoffier/MetabolicMediaLibrary): Glycosphingolipid metabolism
Organism: Homo sapiens
115 reactions and 58 genes.

1. N-Acylsphingosine Galactosyltransferase, EC 2.4.1.47
   Uridine-5'-Diphosphate-D-Galactose + N-Acylsphingosine -> H+ + Uridine Diphosphate + D-Galactosyl-N-Acylsphingosine  (extracellular)
   Evidence: PMID 423891, 9125199
   Note: IT - fixed proton

2. N-Acylsphingosine Galactosyltransferase, EC 2.4.1.47
   Uridine-5'-Diphosphate-D-Galactose + N-Acylsphingosine -> H+ + Uridine Diphosphate + D-Galactosyl-N-Acylsphingosine  (Golgi)
   Evidence: PMID 423891, 9125199

3. RE2666G
   Uridine-5'-Diphosphate-D-Galactose + D-Galactosyl-N-Acylsphingosine -> H+ + Uridine Diphosphate + Digalactosylceramide  (Golgi)
   Genes: B4GALT6
   Evidence: PMID 7930586

4. N-Acylsphingosine Galactosyltransferase, EC 2.4.1.47
   Uridine-5'-Diphosphate-D-Galactose + N-Acylsphingosine -> H+ + Uridine Diphosphate + D-Galactosyl-N-Acylsphingosine  (nucleus)
   Evidence: PMID 423891, 9125199
   Note: IT - fixed proton

5. N-Acylsphingosine Galactosyltransferase, EC 2.4.1.47
   N-Acylsphingosine + Uridine-5'-Diphosphate-D-Galactose -> H+ + Uridine Diphosphate + D-Galactosyl-N-Acylsphingosine  (endoplasmic_reticulum)
   Genes: UGT8 or B4GALT6
   Evidence: PMID 423891, 9125199
   Note: IT - fixed proton

6. RE2680, EC 5.1.99.4
   Uridine-5'-Diphosphate-D-Galactose + D-Glucosyl-N-Acylsphingosine -> H+ + Uridine Diphosphate + Beta-D-Galactosyl-1,4-Beta-D-Glucosylceramide  (cytoplasm)
   Evidence: PMID 11172001

7. Galactosylceramide Sulfotransferase, EC 2.8.2.11
   3'-Phosphoadenylyl Sulfate + Beta-D-Galactosyl-1,4-Beta-D-Glucosylceramide -> Adenosine 3,5-Bismonophosphate + Lactosylceramide Sulfate  (cytoplasm)
   Genes: GAL3ST1 or SULT1A3
   Evidence: PMID 1330860

8. UDP-Alpha-D-Galactose:Sphingosine 1-Beta-Galactosyltransferase, EC 2.4.1.23
   Uridine-5'-Diphosphate-D-Galactose + Sphingosine <-> H+ + Uridine Diphosphate + Psychosine  (cytoplasm)

9. Galactosylceramide Sulfotransferase, EC 2.8.2.11
   3'-Phosphoadenylyl Sulfate + Psychosine -> H+ + Adenosine 3,5-Bismonophosphate + Psychosine Sulfate  (cytoplasm)
   Genes: GAL3ST1 or SULT1A3
   Evidence: PMID 1330860

10. RE2680G, EC 5.1.99.4
   Uridine-5'-Diphosphate-D-Galactose + D-Glucosyl-N-Acylsphingosine -> H+ + Uridine Diphosphate + Beta-D-Galactosyl-1,4-Beta-D-Glucosylceramide  (Golgi)
   Genes: B4GALT6
   Evidence: PMID 11172001

11. Galactosylceramidase, EC 3.2.1.46
   H2O + Psychosine -> Sphingosine + D-Galactose  (lysosome)
   Genes: GALC
   Evidence: PMID 8281145

12. Galactosylceramide Sulfotransferase, EC 2.8.2.11
   3'-Phosphoadenylyl Sulfate + Psychosine -> H+ + Adenosine 3,5-Bismonophosphate + Psychosine Sulfate  (Golgi)
   Genes: GAL3ST1
   Evidence: PMID 1330860

13. Galactosylceramide Sulfotransferase, EC 2.8.2.11
   Galactosyl Glucosyl Ceramide + 3'-Phosphoadenylyl Sulfate -> Adenosine 3,5-Bismonophosphate + Lactosylceramide Sulfate  (Golgi)
   Genes: GAL3ST1
   Evidence: PMID 1330860

14. Re2675C2, EC 2.7.1.91
   Oxygen + H+ + NADPH + Dihydroceramide -> 2 H2O + NADP+ + N-Acylsphingosine  (cytoplasm)
   Evidence: PMID 22041191
   Note: taken from adipocyte model

15. N-Acylsphingosine Galactosyltransferase, EC 2.4.1.47
   Uridine-5'-Diphosphate-D-Galactose + N-Acylsphingosine -> H+ + Uridine Diphosphate + D-Galactosyl-N-Acylsphingosine  (cytoplasm)
   Evidence: PMID 423891, 9125199

16. RE2666
   Uridine-5'-Diphosphate-D-Galactose + D-Galactosyl-N-Acylsphingosine -> H+ + Uridine Diphosphate + Digalactosylceramide  (cytoplasm)
   Evidence: PMID 7930586

17. Acylneuraminyl Hydrolase, EC 3.2.1.18
   H2O + N-Acetylneuraminyl-Galactosylceramide -> H+ + N-Acetylneuraminate + D-Galactosyl-N-Acylsphingosine  (lysosome)
   Genes: NEU2 or TICRR or NEU3 or NEU4 or NEU1

18. Galactosylceramide Sulfotransferase, EC 2.8.2.11
   D-Galactosyl-N-Acylsphingosine + 3'-Phosphoadenylyl Sulfate -> Sulfatide Galactocerebroside + Adenosine 3,5-Bismonophosphate  (lysosome)
   Genes: GAL3ST1

19. Galactosylceramidase, EC 3.2.1.46
   H2O + D-Galactosyl-N-Acylsphingosine -> N-Acylsphingosine + D-Glucose  (lysosome)
   Genes: GALC

20. Alpha-Galactosidase, EC 3.2.1.22
   H2O + Trihexosyl Ceramide -> Galactosyl Glucosyl Ceramide + D-Galactose  (cytoplasm)
   Genes: GLA

21. (N-Acetylneuraminyl)-Galactosylglucosylceramide N-Acetylgalactosaminyltransferase, EC 2.4.1.92
   Galactosyl Glucosyl Ceramide + Uridine-5'-Diphosphate-N-Acetyl-D-Galactosamine -> H+ + Uridine Diphosphate + Gibberellin A2  (cytoplasm)
   Genes: B4GALNT1

22. Ganglioside Galactosyltransferase, EC 2.4.1.62
   Uridine-5'-Diphosphate-D-Galactose + Gibberellin A2 -> H+ + Uridine Diphosphate + Gibberellin A1  (cytoplasm)
   Genes: B3GALT4 or B3GALT4

23. Beta-Galactoside Alpha-2, 3-Sialyltransferase, EC 2.4.99.4
   Cytidine-5'-Monophosphate-N-Acetyl-Beta-Neuraminate + Gibberellin A1 -> H+ + Cytidine 5'-Monophosphate + Gm1B  (cytoplasm)
   Genes: ST3GAL1 or ST3GAL4 or ST3GAL2

24. HMR 0822, EC 2.4.99.-
   Cytidine-5'-Monophosphate-N-Acetyl-Beta-Neuraminate + Gm1B -> H+ + Cytidine 5'-Monophosphate + Gd1C  (cytoplasm)
   Genes: ST8SIA5

25. HMR 0823, EC 2.4.99.-, 2.4.99.7
   Cytidine-5'-Monophosphate-N-Acetyl-Beta-Neuraminate + Gm1B -> H+ + Cytidine 5'-Monophosphate + N-Acetylneuraminosyl-D-Galactosyl-N-Acetyl-D-Galactosaminyl-(N-Acetylneuraminosyl)-D-Galactosyl-D-Glucosylceramide Dianion  (cytoplasm)
   Genes: ST6GALNAC5 or ST6GALNAC4 or ST6GALNAC6 or ST6GALNAC3

26. HMR 0839, EC 2.4.99.-
   Cytidine-5'-Monophosphate-N-Acetyl-Beta-Neuraminate + N-Acetylneuraminosyl-D-Galactosyl-N-Acetyl-D-Galactosaminyl-(N-Acetylneuraminosyl)-D-Galactosyl-D-Glucosylceramide Dianion -> H+ + Cytidine 5'-Monophosphate + Gt1A  (cytoplasm)
   Genes: ST8SIA5

27. Alpha-N-Acetylneuraminate Alpha-2, 8-Sialyltransferase, EC 2.4.99.8
   Cytidine-5'-Monophosphate-N-Acetyl-Beta-Neuraminate + Gt1A -> H+ + Cytidine 5'-Monophosphate + Gq1B  (cytoplasm)
   Genes: ST8SIA1

28. Exo-Alpha-Sialidase, EC 3.2.1.18
   H2O + Gq1B -> N-Acetylneuraminate + Gt1B  (cytoplasm)
   Genes: NEU2 or NEU3 or NEU4 or NEU1 or NEU1 or NEU1

29. HMR 0846, EC 2.4.99.-
   Cytidine-5'-Monophosphate-N-Acetyl-Beta-Neuraminate + Gt1B -> H+ + Cytidine 5'-Monophosphate + Gq1B  (cytoplasm)
   Genes: ST8SIA5

30. HMR 0848, EC 2.4.99.-
   Cytidine-5'-Monophosphate-N-Acetyl-Beta-Neuraminate + Gt1B -> H+ + Cytidine 5'-Monophosphate + Gq1Balpha  (cytoplasm)
   Genes: ST6GALNAC6

31. HMR_0840, EC 2.4.99.-
   Cytidine-5'-Monophosphate-N-Acetyl-Beta-Neuraminate + N-Acetylneuraminosyl-D-Galactosyl-N-Acetyl-D-Galactosaminyl-(N-Acetylneuraminosyl)-D-Galactosyl-D-Glucosylceramide Dianion -> H+ + Cytidine 5'-Monophosphate + Gt1Aalpha  (cytoplasm)
   Genes: ST6GALNAC6

32. Alpha-N-Acetylneuraminate Alpha-2, 8-Sialyltransferase, EC 2.4.99.8
   Cytidine-5'-Monophosphate-N-Acetyl-Beta-Neuraminate + N-Acetylneuraminosyl-D-Galactosyl-N-Acetyl-D-Galactosaminyl-(N-Acetylneuraminosyl)-D-Galactosyl-D-Glucosylceramide Dianion -> H+ + Cytidine 5'-Monophosphate + Gt1B  (cytoplasm)
   Genes: ST8SIA1

33. Beta-Galactosidase, EC 3.2.1.23
   H2O + Gibberellin A1 -> D-Galactose + Gibberellin A2  (cytoplasm)
   Genes: LCT or GLB1L or GLB1

34. Beta-N-Acetylhexosaminidase, EC 3.2.1.52
   H2O + Gibberellin A2 -> Galactosyl Glucosyl Ceramide + N-Acetyl-D-Galactosamine  (cytoplasm)
   Genes: HEXB or HEXD or HEXA

35. Lactosylceramide Alpha-2, 3-Sialyltransferase, EC 2.4.99.9
   Galactosyl Glucosyl Ceramide + Cytidine-5'-Monophosphate-N-Acetyl-Beta-Neuraminate -> H+ + Cytidine 5'-Monophosphate + Alpha-N-Acetylneuraminosyl-(2->3)-Beta-D-Galactosyl-(1->4)-Beta-D-Glucosylceramide  (cytoplasm)
   Genes: ST3GAL5

36. Exo-Alpha-Sialidase, EC 3.2.1.18
   H2O + Alpha-N-Acetylneuraminosyl-(2->3)-Beta-D-Galactosyl-(1->4)-Beta-D-Glucosylceramide -> Galactosyl Glucosyl Ceramide + N-Acetylneuraminate  (cytoplasm)
   Genes: NEU2 or NEU3 or NEU4 or NEU1 or NEU1 or NEU1

37. Lactosylceramide 1, 3-N-Acetyl-Beta-D-Glucosaminyltransferase, EC 2.4.1.206
   Galactosyl Glucosyl Ceramide + Uridine-5'-Diphosphate-N-Acetyl-Alpha-D-Glucosamine -> H+ + Uridine Diphosphate + Lactotriaosylceramide  (cytoplasm)
   Genes: B3GNT5

38. Glucosaminylgalactosylglucosylceramide Beta-Galactosyltransferase, EC 2.4.1.86
   Uridine-5'-Diphosphate-D-Galactose + Lactotriaosylceramide -> H+ + Uridine Diphosphate + D-Glucosylceramide  (cytoplasm)
   Genes: B3GALT2 or B3GALT1 or B3GALT5

39. N-Acetyllactosaminide Alpha-2, 3-Sialyltransferase, EC 2.4.99.6
   Cytidine-5'-Monophosphate-N-Acetyl-Beta-Neuraminate + D-Glucosylceramide -> Cytidine 5'-Monophosphate + IV3-a-Neu5Ac-Lc4Cer ((Gal)2 (Glc)1 (GlcNAc)1 (Neu5Ac)1 (Cer)1)  (cytoplasm)
   Genes: ST3GAL4 or ST3GAL3

40. 3-Galactosyl-N-Acetylglucosaminide 4-Alpha-L-Fucosyltransferase, EC 2.4.1.65
   Guanosine-5'-Diphosphate-L-Fucose + IV3-a-Neu5Ac-Lc4Cer ((Gal)2 (Glc)1 (GlcNAc)1 (Neu5Ac)1 (Cer)1) -> GDP + IV3-a-Neu5Ac,III4-a-Fuc-Lc4Cer ((Gal)2 (Glc)1 (GlcNAc)1 (LFuc)1 (Neu5Ac)1 (Cer)1)  (cytoplasm)
   Genes: FUT5 or FUT6 or FUT3

41. 3-Galactosyl-N-Acetylglucosaminide 4-Alpha-L-Fucosyltransferase, EC 2.4.1.65
   H+ + GDP + (Gal)3 (Glc)1 (GlcNac)1 (LFuc)2 (Cer)1 <-> Guanosine-5'-Diphosphate-L-Fucose + Gal-Alpha1->3(Fuc-Alpha1->2)Gal-Beta1->3GlcNac-Beta1->3LacCer  (cytoplasm)
   Genes: FUT5 or FUT6 or FUT3

42. Galactoside 2-Alpha-L-Fucosyltransferase, EC 2.4.1.69
   Guanosine-5'-Diphosphate-L-Fucose + Galactosylgloboside -> GDP + Globo-H ((Gal)3 (GalNAc)1 (Glc)1 (LFuc)1 (Cer)1)  (cytoplasm)
   Genes: FUT1 or FUT2

43. HMR_0863, EC 2.4.1.65
   Guanosine-5'-Diphosphate-L-Fucose + D-Glucosylceramide -> H+ + GDP + Lea glycolipid ((Gal)2 (Glc)1 (GlcNAc)1 (LFuc)1 (Cer)1)  (cytoplasm)
   Genes: FUT5 or FUT6 or FUT3

44. Galactoside 2-Alpha-L-Fucosyltransferase, EC 2.4.1.69
   Guanosine-5'-Diphosphate-L-Fucose + D-Glucosylceramide -> H+ + GDP + Fuc-alpha1->2Gal-beta1->3GlcNAc-beta1->3Gal-beta1->4Glc-beta1-1'Cer  (cytoplasm)
   Genes: FUT1 or FUT2

45. HMR 0867, EC 2.4.1.40
   Uridine-5'-Diphosphate-N-Acetyl-D-Galactosamine + Fuc-alpha1->2Gal-beta1->3GlcNAc-beta1->3Gal-beta1->4Glc-beta1-1'Cer -> H+ + Uridine Diphosphate + Type Ia Glycolipid  (cytoplasm)
   Genes: ABO or ABO

46. 3-Galactosyl-N-Acetylglucosaminide 4-Alpha-L-Fucosyltransferase, EC 2.4.1.65
   Guanosine-5'-Diphosphate-L-Fucose + Type Ia Glycolipid -> H+ + GDP + (Gal)2 (GalNac)1 (Glc)1 (GlcNac)1 (LFuc)2 (Cer)1  (cytoplasm)
   Genes: FUT5 or FUT6 or FUT3

47. Fucosylgalactoside 3-Alpha-Galactosyltransferase, EC 2.4.1.37
   Uridine-5'-Diphosphate-D-Galactose + Fuc-alpha1->2Gal-beta1->3GlcNAc-beta1->3Gal-beta1->4Glc-beta1-1'Cer -> H+ + Uridine Diphosphate + Gal-Alpha1->3(Fuc-Alpha1->2)Gal-Beta1->3GlcNac-Beta1->3LacCer  (cytoplasm)
   Genes: ABO or ABO

48. 3-Galactosyl-N-Acetylglucosaminide 4-Alpha-L-Fucosyltransferase, EC 2.4.1.65
   Guanosine-5'-Diphosphate-L-Fucose + Fuc-alpha1->2Gal-beta1->3GlcNAc-beta1->3Gal-beta1->4Glc-beta1-1'Cer -> GDP + Leb glycolipid ((Gal)2 (Glc)1 (GlcNAc)1 (LFuc)2 (Cer)1)  (cytoplasm)
   Genes: FUT5 or FUT6 or FUT3

49. Galactoside 2-Alpha-L-Fucosyltransferase, EC 2.4.1.69
   Guanosine-5'-Diphosphate-L-Fucose + (Gal)3 (Glc)1 (GlcNac)1 (Cer)1 -> GDP + Gal-Alpha1->3(Fuc-Alpha1->2)Gal-Beta1->3GlcNac-Beta1->3LacCer  (cytoplasm)
   Genes: FUT1 or FUT2

50. 4-Galactosyl-N-Acetylglucosaminide 3-Alpha-L-Fucosyltransferase, EC 2.4.1.152, 2.4.1.-
   Guanosine-5'-Diphosphate-L-Fucose + Alpha-N-Acetylneuraminyl-2,3-Beta-D-Galactosyl-1,4-N-Acetyl-Beta-D-Glucosaminyl-1,3-Beta-D-Galactosyl-1,4-D-Glucosylceramide -> H+ + GDP + Iv3-A-Neuac,Iii3-A-Fuc-Nlc4Cer  (cytoplasm)
   Genes: FUT9 or FUT7 or FUT4

51. Galactoside 2-Alpha-L-Fucosyltransferase, EC 2.4.1.69
   Guanosine-5'-Diphosphate-L-Fucose + NLc5Cer ((Gal)3 (Glc)1 (GlcNAc)1 (Cer)1) -> GDP + Type II B Antigen  (cytoplasm)
   Genes: FUT1 or FUT2

52. 4-Galactosyl-N-Acetylglucosaminide 3-Alpha-L-Fucosyltransferase, EC 2.4.1.152, 2.4.1.-
   Guanosine-5'-Diphosphate-L-Fucose + Type IIH glycolipid ((Gal)2 (Glc)1 (GlcNAc)1 (LFuc)1 (Cer)1) -> GDP + Ley glycolipid ((Gal)2 (Glc)1 (GlcNAc)1 (LFuc)2 (Cer)1)  (cytoplasm)
   Genes: FUT9 or FUT7 or FUT4

53. HMR_0883, EC 2.4.1.69
   Guanosine-5'-Diphosphate-L-Fucose + Paragloboside -> GDP + Type IIH glycolipid ((Gal)2 (Glc)1 (GlcNAc)1 (LFuc)1 (Cer)1)  (cytoplasm)
   Genes: FUT1 or FUT2

54. HMR_0881, EC 2.4.1.37
   Uridine-5'-Diphosphate-D-Galactose + Type IIH glycolipid ((Gal)2 (Glc)1 (GlcNAc)1 (LFuc)1 (Cer)1) -> Uridine Diphosphate + Type II B Antigen  (cytoplasm)
   Genes: ABO or ABO

55. Glycoprotein-Fucosylgalactoside Alpha-N-Acetylgalactosaminyltransferase, EC 2.4.1.40
   Uridine-5'-Diphosphate-N-Acetyl-D-Galactosamine + Type IIH glycolipid ((Gal)2 (Glc)1 (GlcNAc)1 (LFuc)1 (Cer)1) -> Uridine Diphosphate + Type-II-A-Antigen  (cytoplasm)
   Genes: ABO or ABO

56. HMR_0885, EC 2.4.1.-
   Uridine-5'-Diphosphate-D-Galactose + Type-II-A-Antigen -> Uridine Diphosphate + (Gal)3 (GalNac)1 (Glc)1 (GlcNac)1 (LFuc)1 (Cer)1  (cytoplasm)

57. HMR_0886, EC 2.4.1.69
   Guanosine-5'-Diphosphate-L-Fucose + (Gal)3 (GalNac)1 (Glc)1 (GlcNac)1 (LFuc)1 (Cer)1 -> GDP + Type Iiih Glycolipid  (cytoplasm)
   Genes: FUT1 or FUT2

58. Glycoprotein-Fucosylgalactoside Alpha-N-Acetylgalactosaminyltransferase, EC 2.4.1.40
   Uridine-5'-Diphosphate-N-Acetyl-D-Galactosamine + Type Iiih Glycolipid -> H+ + Uridine Diphosphate + Type Iiia Glycolipid  (cytoplasm)
   Genes: ABO or ABO

59. 4-Galactosyl-N-Acetylglucosaminide 3-Alpha-L-Fucosyltransferase, EC 2.4.1.152, 2.4.1.65, 2.4.1.-
   Guanosine-5'-Diphosphate-L-Fucose + Paragloboside -> GDP + Lacto-N-fucopentaosyl III ceramide ((Gal)2 (Glc)1 (GlcNAc)1 (LFuc)1 (Cer)1)  (cytoplasm)
   Genes: FUT5 or FUT6 or FUT3 or FUT9 or FUT4

60. 4-Galactosyl-N-Acetylglucosaminide 3-Alpha-L-Fucosyltransferase, EC 2.4.1.152, 2.4.1.65, 2.4.1.-
   Guanosine-5'-Diphosphate-L-Fucose + Nlc8Cer -> GDP + (Gal)4 (Glc)1 (GlcNac)3 (LFuc)1 (Cer)1  (cytoplasm)
   Genes: FUT5 or FUT6 or FUT3 or FUT9 or FUT4

61. 4-Galactosyl-N-Acetylglucosaminide 3-Alpha-L-Fucosyltransferase, EC 2.4.1.152, 2.4.1.65, 2.4.1.-
   Guanosine-5'-Diphosphate-L-Fucose + (Gal)4 (Glc)1 (GlcNac)3 (LFuc)1 (Cer)1 -> GDP + (Gal)4 (Glc)1 (GlcNAc)3 (LFuc)2 (Cer)1  (cytoplasm)
   Genes: FUT5 or FUT6 or FUT3 or FUT9 or FUT4

62. 4-Galactosyl-N-Acetylglucosaminide 3-Alpha-L-Fucosyltransferase, EC 2.4.1.152, 2.4.1.65, 2.4.1.-
   Guanosine-5'-Diphosphate-L-Fucose + (Gal)4 (Glc)1 (GlcNAc)3 (LFuc)2 (Cer)1 -> GDP + (Gal)4 (Glc)1 (GlcNac)3 (LFuc)3 (Cer)1  (cytoplasm)
   Genes: FUT5 or FUT6 or FUT3 or FUT9 or FUT4

63. 4-Galactosyl-N-Acetylglucosaminide 3-Alpha-L-Fucosyltransferase, EC 2.4.1.152, 2.4.1.65, 2.4.1.-
   Guanosine-5'-Diphosphate-L-Fucose + Nlc6Cer -> H+ + GDP + V3Fuc-Nlc6Cer  (cytoplasm)
   Genes: FUT5 or FUT6 or FUT3 or FUT9 or FUT4

64. 4-Galactosyl-N-Acetylglucosaminide 3-Alpha-L-Fucosyltransferase, EC 2.4.1.152, 2.4.1.65, 2.4.1.-
   Guanosine-5'-Diphosphate-L-Fucose + V3Fuc-Nlc6Cer -> GDP + V3Fuc,III3Fuc-nLc6Cer ((Gal)3 (Glc)1 (GlcNAc)2 (LFuc)2 (Cer)1)  (cytoplasm)
   Genes: FUT5 or FUT6 or FUT3 or FUT9 or FUT4

65. HMR_0898, EC 2.4.1.69
   Guanosine-5'-Diphosphate-L-Fucose + Nlc6Cer -> H+ + GDP + Vi2Fuc-Nlc6  (cytoplasm)
   Genes: FUT1 or FUT2

66. 4-Galactosyl-N-Acetylglucosaminide 3-Alpha-L-Fucosyltransferase, EC 2.4.1.152, 2.4.1.65, 2.4.1.-
   Guanosine-5'-Diphosphate-L-Fucose + Vi2Fuc-Nlc6 -> GDP + (Gal)3 (Glc)1 (GlcNac)2 (LFuc)2 (Cer)1  (cytoplasm)
   Genes: FUT5 or FUT6 or FUT3 or FUT9 or FUT4

67. 4-Galactosyl-N-Acetylglucosaminide 3-Alpha-L-Fucosyltransferase, EC 2.4.1.152, 2.4.1.65, 2.4.1.-
   Guanosine-5'-Diphosphate-L-Fucose + (Gal)3 (Glc)1 (GlcNac)2 (LFuc)2 (Cer)1 -> GDP + (Gal)3 (Glc)1 (GlcNac)2 (LFuc)3 (Cer)1  (cytoplasm)
   Genes: FUT5 or FUT6 or FUT3 or FUT9 or FUT4

68. Fucosylgalactoside 3-Alpha-Galactosyltransferase, EC 2.4.1.37
   Uridine-5'-Diphosphate-D-Galactose + Vi2Fuc-Nlc6 -> H+ + Uridine Diphosphate + (Gal)4 (Glc)1 (GlcNac)2 (LFuc)1 (Cer)1  (cytoplasm)
   Genes: ABO or ABO

69. Glycoprotein-Fucosylgalactoside Alpha-N-Acetylgalactosaminyltransferase, EC 2.4.1.40
   Uridine-5'-Diphosphate-N-Acetyl-D-Galactosamine + Vi2Fuc-Nlc6 -> Uridine Diphosphate + (Gal)3 (GalNac)1 (Glc)1 (GlcNac)2 (LFuc)1 (Cer)1  (cytoplasm)
   Genes: ABO or ABO

70. HMR_0903, EC 2.4.1.-
   Uridine-5'-Diphosphate-D-Galactose + (Gal)3 (GalNac)1 (Glc)1 (GlcNac)2 (LFuc)1 (Cer)1 -> Uridine Diphosphate + (Gal)4 (GalNac)1 (Glc)1 (GlcNac)2 (LFuc)1 (Cer)1  (cytoplasm)

71. HMR_0904, EC 2.4.1.69
   Guanosine-5'-Diphosphate-L-Fucose + (Gal)4 (GalNac)1 (Glc)1 (GlcNac)2 (LFuc)1 (Cer)1 -> GDP + (Gal)4 (GalNac)1 (Glc)1 (GlcNac)2 (LFuc)2 (Cer)1  (cytoplasm)
   Genes: FUT1 or FUT2

72. Glycoprotein-Fucosylgalactoside Alpha-N-Acetylgalactosaminyltransferase, EC 2.4.1.40
   Uridine-5'-Diphosphate-N-Acetyl-D-Galactosamine + (Gal)4 (GalNac)1 (Glc)1 (GlcNac)2 (LFuc)2 (Cer)1 -> Uridine Diphosphate + Type Iiiab  (cytoplasm)
   Genes: ABO or ABO

73. Galactoside 2-Alpha-L-Fucosyltransferase, EC 2.4.1.69
   Guanosine-5'-Diphosphate-L-Fucose + Lactoisooctaosylceramide ((Gal)4 (Glc)1 (GlcNAc)3 (Cer)1) -> GDP + Monofucosyllactoisooctaosylceramide  (cytoplasm)
   Genes: FUT1 or FUT2

74. Galactoside 2-Alpha-L-Fucosyltransferase, EC 2.4.1.69
   Guanosine-5'-Diphosphate-L-Fucose + Monofucosyllactoisooctaosylceramide -> GDP + (Gal)4 (Glc)1 (GlcNAc)3 (LFuc)2 (Cer)1  (cytoplasm)
   Genes: FUT1 or FUT2

75. 4-Galactosyl-N-Acetylglucosaminide 3-Alpha-L-Fucosyltransferase, EC 2.4.1.152, 2.4.1.65, 2.4.1.-
   Guanosine-5'-Diphosphate-L-Fucose + Nlc6Cer -> H+ + GDP + Iii3Fuc-Nlc6Cer  (cytoplasm)
   Genes: FUT5 or FUT6 or FUT3 or FUT9 or FUT4

76. N-Acetyllactosaminide 3-Alpha-Galactosyltransferase, EC 2.4.1.87
   Uridine-5'-Diphosphate-D-Galactose + D-Glucosylceramide -> Uridine Diphosphate + (Gal)3 (Glc)1 (GlcNac)1 (Cer)1  (cytoplasm)

77. HMR 0875, EC 2.4.1.-
   Uridine-5'-Diphosphate-D-Galactose + Lactotriaosylceramide -> H+ + Uridine Diphosphate + Paragloboside  (cytoplasm)
   Genes: B4GALT1 or B4GALT2 or B4GALT4 or B4GALT3

78. Neolactotetraosylceramide Alpha-2, 3-Sialyltransferase, EC 2.4.99.10
   Cytidine-5'-Monophosphate-N-Acetyl-Beta-Neuraminate + Paragloboside -> H+ + Cytidine 5'-Monophosphate + Alpha-N-Acetylneuraminyl-2,3-Beta-D-Galactosyl-1,4-N-Acetyl-Beta-D-Glucosaminyl-1,3-Beta-D-Galactosyl-1,4-D-Glucosylceramide  (cytoplasm)
   Genes: ST3GAL6

79. Alpha-N-Acetylneuraminate Alpha-2, 8-Sialyltransferase, EC 2.4.99.8
   Cytidine-5'-Monophosphate-N-Acetyl-Beta-Neuraminate + Alpha-N-Acetylneuraminyl-2,3-Beta-D-Galactosyl-1,4-N-Acetyl-Beta-D-Glucosaminyl-1,3-Beta-D-Galactosyl-1,4-D-Glucosylceramide -> H+ + 3',8'-LD1 + Cytidine 5'-Monophosphate  (cytoplasm)
   Genes: ST8SIA1

80. N-Acetyllactosaminide 3-Alpha-Galactosyltransferase, EC 2.4.1.87
   Uridine-5'-Diphosphate-D-Galactose + Paragloboside -> Uridine Diphosphate + NLc5Cer ((Gal)3 (Glc)1 (GlcNAc)1 (Cer)1)  (cytoplasm)

81. N-Acetyllactosaminide Beta-1, 3-N-Acetylglucosaminyltransferase, EC 2.4.1.149, 2.4.1.-
   Uridine-5'-Diphosphate-N-Acetyl-Alpha-D-Glucosamine + Paragloboside -> H+ + Uridine Diphosphate + N-Acetyl-D-Glucosaminyl-1,3-Beta-D-Galactosyl-1,4-N-Acetyl-Beta-D-Glucosaminyl-1,3-Beta-D-Galactosyl-1,4-Beta-D-Glucosylceramide  (cytoplasm)
   Genes: B3GNT2 or B4GAT1 or B3GNT4 or B3GNT3

82. HMR 0890, EC 2.4.1.-
   Uridine-5'-Diphosphate-D-Galactose + N-Acetyl-D-Glucosaminyl-1,3-Beta-D-Galactosyl-1,4-N-Acetyl-Beta-D-Glucosaminyl-1,3-Beta-D-Galactosyl-1,4-Beta-D-Glucosylceramide -> H+ + Uridine Diphosphate + Nlc6Cer  (cytoplasm)
   Genes: B4GALT1 or B4GALT2 or B4GALT4 or B4GALT3

83. N-Acetyllactosaminide Beta-1, 3-N-Acetylglucosaminyltransferase, EC 2.4.1.149, 2.4.1.-
   Uridine-5'-Diphosphate-N-Acetyl-Alpha-D-Glucosamine + Nlc6Cer -> H+ + Uridine Diphosphate + Nlc7Cer  (cytoplasm)
   Genes: B3GNT2 or B4GAT1 or B3GNT4 or B3GNT3

84. HMR_0892, EC 2.4.1.-
   Uridine-5'-Diphosphate-D-Galactose + Nlc7Cer -> H+ + Uridine Diphosphate + Nlc8Cer  (cytoplasm)

85. HMR 0906, EC 2.4.1.150
   Uridine-5'-Diphosphate-N-Acetyl-Alpha-D-Glucosamine + Nlc6Cer -> H+ + Uridine Diphosphate + (Gal)3 (Glc)1 (Glcnac)3 (Cer)1  (cytoplasm)
   Genes: GCNT2

86. HMR 0907, EC 2.4.1.-
   Uridine-5'-Diphosphate-D-Galactose + (Gal)3 (Glc)1 (Glcnac)3 (Cer)1 -> Uridine Diphosphate + Lactoisooctaosylceramide ((Gal)4 (Glc)1 (GlcNAc)3 (Cer)1)  (cytoplasm)

87. HMR 0910, EC 2.4.99.10
   Cytidine-5'-Monophosphate-N-Acetyl-Beta-Neuraminate + Nlc6Cer -> H+ + Vi3Neuac-Nlc6Cer + Cytidine 5'-Monophosphate  (cytoplasm)
   Genes: ST3GAL6

88. (N-Acetylneuraminyl)-Galactosylglucosylceramide N-Acetylgalactosaminyltransferase, EC 2.4.1.92
   Uridine-5'-Diphosphate-N-Acetyl-D-Galactosamine + Alpha-N-Acetylneuraminosyl-(2->3)-Beta-D-Galactosyl-(1->4)-Beta-D-Glucosylceramide -> H+ + Uridine Diphosphate + N-Acetyl-Beta-D-Galactosaminyl-(1->4)-[Alpha-N-Acetylneuraminosyl-(2->3)]-Beta-D-Galactosyl-Beta-D-Glucosyl-(1<->1)-Ceramide Anion  (cytoplasm)
   Genes: B4GALNT1

89. Beta-N-Acetylhexosaminidase, EC 3.2.1.52
   H2O + N-Acetyl-Beta-D-Galactosaminyl-(1->4)-[Alpha-N-Acetylneuraminosyl-(2->3)]-Beta-D-Galactosyl-Beta-D-Glucosyl-(1<->1)-Ceramide Anion -> N-Acetyl-D-Galactosamine + Alpha-N-Acetylneuraminosyl-(2->3)-Beta-D-Galactosyl-(1->4)-Beta-D-Glucosylceramide  (cytoplasm)
   Genes: HEXB or HEXD or HEXA

90. Alpha-N-Acetylneuraminate Alpha-2, 8-Sialyltransferase, EC 2.4.99.8
   Cytidine-5'-Monophosphate-N-Acetyl-Beta-Neuraminate + Alpha-N-Acetylneuraminosyl-(2->3)-Beta-D-Galactosyl-(1->4)-Beta-D-Glucosylceramide -> H+ + Cytidine 5'-Monophosphate + Gd3  (cytoplasm)
   Genes: ST8SIA1

91. (N-Acetylneuraminyl)-Galactosylglucosylceramide N-Acetylgalactosaminyltransferase, EC 2.4.1.92
   Gd3 + Uridine-5'-Diphosphate-N-Acetyl-D-Galactosamine -> H+ + Uridine Diphosphate + GalNac-Beta1->4(Neuac-Alpha2->8Neuac2->3)Gal-Beta1->4Glc-Beta1->1'Cer  (cytoplasm)
   Genes: B4GALNT1

92. Ganglioside Galactosyltransferase, EC 2.4.1.62
   Uridine-5'-Diphosphate-D-Galactose + GalNac-Beta1->4(Neuac-Alpha2->8Neuac2->3)Gal-Beta1->4Glc-Beta1->1'Cer -> H+ + Uridine Diphosphate + Gd1B  (cytoplasm)
   Genes: B3GALT4 or B3GALT4

93. Beta-Galactoside Alpha-2, 3-Sialyltransferase, EC 2.4.99.4
   Cytidine-5'-Monophosphate-N-Acetyl-Beta-Neuraminate + Gd1B -> H+ + Cytidine 5'-Monophosphate + Gt1B  (cytoplasm)
   Genes: ST3GAL1 or ST3GAL4 or ST3GAL2

94. Alpha-N-Acetylneuraminate Alpha-2, 8-Sialyltransferase, EC 2.4.99.8, 2.4.99.-
   Cytidine-5'-Monophosphate-N-Acetyl-Beta-Neuraminate + Gd3 -> H+ + Cytidine 5'-Monophosphate + Gt3  (cytoplasm)
   Genes: ST8SIA5 or ST8SIA1

95. (N-Acetylneuraminyl)-Galactosylglucosylceramide N-Acetylgalactosaminyltransferase, EC 2.4.1.92
   Gt3 + Uridine-5'-Diphosphate-N-Acetyl-D-Galactosamine -> H+ + Uridine Diphosphate + Gt2  (cytoplasm)
   Genes: B4GALNT1

96. Ganglioside Galactosyltransferase, EC 2.4.1.62
   Uridine-5'-Diphosphate-D-Galactose + Gt2 -> H+ + Uridine Diphosphate + Gt1C  (cytoplasm)
   Genes: B3GALT4 or B3GALT4

97. HMR_0858, EC 2.4.1.87
   Cytidine-5'-Monophosphate-N-Acetyl-Beta-Neuraminate + Gt1C -> H+ + Cytidine 5'-Monophosphate + Gq1C  (cytoplasm)

98. Ganglioside Galactosyltransferase, EC 2.4.1.62
   Uridine-5'-Diphosphate-D-Galactose + N-Acetyl-Beta-D-Galactosaminyl-(1->4)-[Alpha-N-Acetylneuraminosyl-(2->3)]-Beta-D-Galactosyl-Beta-D-Glucosyl-(1<->1)-Ceramide Anion -> H+ + Uridine Diphosphate + Ganglioside Gm1  (cytoplasm)
   Genes: B3GALT4 or B3GALT4

99. Beta-Galactosidase, EC 3.2.1.23
   H2O + Ganglioside Gm1 -> D-Galactose + N-Acetyl-Beta-D-Galactosaminyl-(1->4)-[Alpha-N-Acetylneuraminosyl-(2->3)]-Beta-D-Galactosyl-Beta-D-Glucosyl-(1<->1)-Ceramide Anion  (cytoplasm)
   Genes: LCT or GLB1L or GLB1

100. Alpha-N-Acetylneuraminate Alpha-2, 8-Sialyltransferase, EC 2.4.99.8
   Cytidine-5'-Monophosphate-N-Acetyl-Beta-Neuraminate + N-Acetyl-Beta-D-Galactosaminyl-(1->4)-[Alpha-N-Acetylneuraminosyl-(2->3)]-Beta-D-Galactosyl-Beta-D-Glucosyl-(1<->1)-Ceramide Anion -> H+ + Cytidine 5'-Monophosphate + GalNac-Beta1->4(Neuac-Alpha2->8Neuac2->3)Gal-Beta1->4Glc-Beta1->1'Cer  (cytoplasm)
   Genes: ST8SIA1

101. Beta-Galactoside Alpha-2, 3-Sialyltransferase, EC 2.4.99.4
   Cytidine-5'-Monophosphate-N-Acetyl-Beta-Neuraminate + Ganglioside Gm1 -> H+ + Cytidine 5'-Monophosphate + N-Acetylneuraminosyl-D-Galactosyl-N-Acetyl-D-Galactosaminyl-(N-Acetylneuraminosyl)-D-Galactosyl-D-Glucosylceramide Dianion  (cytoplasm)
   Genes: ST3GAL1 or ST3GAL4 or ST3GAL2

102. Alpha-N-Acetylneuraminate Alpha-2, 8-Sialyltransferase, EC 2.4.99.8
   Cytidine-5'-Monophosphate-N-Acetyl-Beta-Neuraminate + Ganglioside Gm1 -> H+ + Cytidine 5'-Monophosphate + Gd1B  (cytoplasm)
   Genes: ST8SIA1

103. Lactosylceramide Alpha-2, 3-Sialyltransferase, EC 2.4.99.9
   Cytidine-5'-Monophosphate-N-Acetyl-Beta-Neuraminate + Gibberellin A2 -> H+ + Cytidine 5'-Monophosphate + N-Acetyl-Beta-D-Galactosaminyl-(1->4)-[Alpha-N-Acetylneuraminosyl-(2->3)]-Beta-D-Galactosyl-Beta-D-Glucosyl-(1<->1)-Ceramide Anion  (cytoplasm)
   Genes: ST6GALNAC2 or ST3GAL5

104. Lactosylceramide Alpha-2, 3-Sialyltransferase, EC 2.4.99.9
   Cytidine-5'-Monophosphate-N-Acetyl-Beta-Neuraminate + Gibberellin A1 -> H+ + Cytidine 5'-Monophosphate + Ganglioside Gm1  (cytoplasm)
   Genes: ST3GAL5

105. Globotriaosylceramide 3-Beta-N-Acetylgalactosaminyltransferase, EC 2.4.1.79
   Trihexosyl Ceramide + Uridine-5'-Diphosphate-N-Acetyl-D-Galactosamine -> H+ + Uridine Diphosphate + Globoside  (cytoplasm)
   Genes: B3GALNT1

106. Beta-N-Acetylhexosaminidase, EC 3.2.1.52
   H2O + Globoside -> Trihexosyl Ceramide + N-Acetyl-D-Galactosamine  (cytoplasm)
   Genes: HEXB or HEXD or HEXA

107. HMR 0809, EC 2.4.1.-
   Uridine-5'-Diphosphate-D-Galactose + Globoside -> H+ + Uridine Diphosphate + Galactosylgloboside  (cytoplasm)

108. Beta-Galactoside Alpha-2, 3-Sialyltransferase, EC 2.4.99.4
   Cytidine-5'-Monophosphate-N-Acetyl-Beta-Neuraminate + Galactosylgloboside -> Cytidine 5'-Monophosphate + Monosialylgalactosylgloboside  (cytoplasm)
   Genes: ST3GAL1 or ST3GAL4 or ST3GAL2

109. Alpha-N-Acetylneuraminate Alpha-2, 8-Sialyltransferase, EC 2.4.99.8
   Uridine-5'-Diphosphate-N-Acetyl-D-Galactosamine + Monosialylgalactosylgloboside -> Uridine Diphosphate + V3(Neuac)2-Gb5Cer ((Gal)3 (GalNAc)1 (Glc)1 (Neu5Ac)2 (Cer)1)  (cytoplasm)
   Genes: ST8SIA1

110. Globoside Alpha-N-Acetylgalactosaminyltransferase, EC 2.4.1.88
   Globoside + Uridine-5'-Diphosphate-N-Acetyl-D-Galactosamine -> H+ + Uridine Diphosphate + N-Acetyl-D-galactosaminyl-N-Acetyl-D-galactosaminyl-1,3-D-galactosyl-1,4-D-galactosyl-1,4-D-glucosylceramide  (cytoplasm)
   Genes: GBGT1

111. Alpha-N-Acetylgalactosaminidase, EC 3.2.1.49
   H2O + N-Acetyl-D-galactosaminyl-N-Acetyl-D-galactosaminyl-1,3-D-galactosyl-1,4-D-galactosyl-1,4-D-glucosylceramide -> N-Acetyl-D-Galactosamine + Globoside  (cytoplasm)
   Genes: NAGA

112. Globotriaosylceramide 3-Beta-N-Acetylgalactosaminyltransferase, EC 2.4.1.79
   Uridine-5'-Diphosphate-N-Acetyl-D-Galactosamine + Trihexosyl Ceramide -> H+ + Globoside + Uridine Diphosphate  (lysosome)
   Genes: B3GALNT1

113. Beta-N-Acetylhexosaminidase, EC 3.2.1.52
   H2O + Globoside -> N-Acetyl-D-Galactosamine + Trihexosyl Ceramide  (lysosome)
   Genes: HEXB or HEXD or HEXA

114. HMR 0835, EC 2.4.1.92
   N-Acetyl-Beta-D-Galactosaminyl-(1->4)-[Alpha-N-Acetylneuraminosyl-(2->3)]-Beta-D-Galactosyl-Beta-D-Glucosyl-(1<->1)-Ceramide Anion + Gm2A -> Gm2A:Gm2-Ganglioside  (lysosome)
   Genes: GM2A

115. Beta-N-Acetylhexosaminidase, EC 3.2.1.52
   H2O + Gm2A:Gm2-Ganglioside -> N-Acetyl-D-Galactosamine + Alpha-N-Acetylneuraminosyl-(2->3)-Beta-D-Galactosyl-(1->4)-Beta-D-Glucosylceramide + Gm2A  (lysosome)
   Genes: HEXB or HEXD or HEXA